One subsystem of AGORA2 Staphylococcus aureus subsp aureus IS 3, a genome-scale metabolic model of Staphylococcus aureus subsp aureus IS 3, version 2.01: 21 reactions and 21 genes.

1. aconitase (half-reaction A, Citrate hydro-lyase), EC 4.2.1.3
   Citrate ⇌ cis-Aconitate + H2O  (cytosol)
   Genes: IS3_RS05500 and unknown gene

2. aconitase (half-reaction B, Isocitrate hydro-lyase), EC 4.2.1.3
   cis-Aconitate + H2O ⇌ Isocitrate  (cytosol)
   Genes: unknown gene and IS3_RS05500

3. isocitrate dehydrogenase NAD irreversible
   Isocitrate + NAD+ → 2-Oxoglutarate + CO2 + NADH  (cytosol)

4. 2-oxoglutarate synthase (rev), EC 1.2.7.3
   CO2 + Reduced ferredoxin + Succinyl-CoA ⇌ 2-Oxoglutarate + CoA + Oxidized ferredoxin + H+  (cytosol)
   Genes: IS3_RS05835 or IS3_RS05830

5. 2-oxoglutarate dehydrogenase, EC 1.2.4.2
   2-Oxoglutarate + H+ + Thiamine diphosphate → 3-Carboxy-1-hydroxypropyl-ThPP + CO2  (cytosol)
   Genes: 904775.3.286_11.peg or 904775.3.287_12.peg

6. 3-Carboxy-1-hydroxypropyl-ThPP:lipoamide, EC 1.2.4.2
   3-Carboxy-1-hydroxypropyl-ThPP + lipoamide ⇌ S-Succinyldihydrolipoamide + Thiamine diphosphate  (cytosol)
   Genes: 904775.3.286_11.peg or 904775.3.287_12.peg

7. Isocitrate Dehydrogenase (NADP), EC 1.1.1.42
   Isocitrate + NADP+ → 2-Oxoglutarate + CO2 + NADPH  (cytosol)
   Genes: 904775.3.881_7.peg

8. Oxaloacetate synthase, reversible, EC 2.3.3.1, 2.3.3.3, 4.1.3.7
   Citrate + CoA + H+ ⇌ Acetyl-CoA + H2O + Oxaloacetate  (cytosol)
   Genes: 904775.3.882.peg

9. Malate Dehydrogenase, EC 1.1.1.299, 1.1.1.37
   L-malate + NAD+ ⇌ H+ + NADH + Oxaloacetate  (cytosol)
   Genes: 904775.3.1452_38.peg

10. phosphoenolpyruvate carboxykinase, EC 4.1.1.49
   ATP + Oxaloacetate → ADP + CO2 + Phosphoenolpyruvate  (cytosol)
   Genes: 904775.3.972_20.peg

11. succinate dehyrdogenase, EC 1.3.99.1
   FADH2 + Ubiquinone-8 ⇌ FAD + Ubiquinol-8  (cytosol)
   Genes: (IS3_RS10245 and IS3_RS10240) or IS3_RS10235

12. fumarate reductase, EC 1.3.99.1
   Fumarate + Ubiquinol-8 → Ubiquinone-8 + Succinate  (cytosol)

13. succinate dehydrogenase, EC 1.3.5.2
   FAD + Succinate ⇌ FADH2 + Fumarate  (cytosol)
   Genes: IS3_RS10240 and IS3_RS10245 and IS3_RS10235

14. Fumarase, EC 4.2.1.2
   Fumarate + H2O ⇌ L-malate  (cytosol)
   Genes: 904775.3.1141_36.peg

15. (S)-Malate:FAD oxidoreductase, irreversible
   FAD + L-malate → FADH2 + Oxaloacetate  (cytosol)
   Genes: IS3_RS04730 or IS3_RS07860

16. Malate dehydrogenase (ubiquinone 8 as acceptor), EC 1.1.5.4
   L-malate + Ubiquinone-8 → Oxaloacetate + Ubiquinol-8  (cytosol)
   Genes: 904775.3.789_40.peg

17. Malate dehydrogenase (menaquinone 8 as acceptor), EC 1.1.5.4
   L-malate + Menaquinone 8 → Menaquinol 8 + Oxaloacetate  (cytosol)
   Genes: 904775.3.789_40.peg

18. succinate dehydrogenase (irreversible), EC 1.3.5.2
   Ubiquinone-8 + Succinate → Fumarate + Ubiquinol-8  (cytosol)
   Genes: 904775.3.1215_32.peg or 904775.3.1216_27.peg or 904775.3.1217_28.peg

19. succinate dehydrogenase (irreversible) (menaquinone8)
   Menaquinone 8 + Succinate → Fumarate + Menaquinol 8  (cytosol)
   Genes: 904775.3.1215_32.peg or 904775.3.1216_27.peg or 904775.3.1217_28.peg

20. succinyl-CoA synthetase (ADP-forming), EC 6.2.1.5
   ATP + CoA + Succinate ⇌ ADP + phosphate + Succinyl-CoA  (cytosol)
   Genes: 904775.3.454_20.peg or 904775.3.455_21.peg

21. succinyl-CoA:enzyme N6-(dihydrolipoyl)lysine S-succinyltransferase, irreversible
   dihydrolipoamide + Succinyl-CoA → S-Succinyldihydrolipoamide + CoA  (cytosol)
   Genes: 904775.3.286_11.peg or 904775.3.287_12.peg

Genes: 904775.3.286_11.peg, 904775.3.287_12.peg, IS3_RS05500, 904775.3.1141_36.peg, 904775.3.881_7.peg, IS3_RS04730, IS3_RS07860, 904775.3.1452_38.peg, 904775.3.789_40.peg, 904775.3.882.peg, IS3_RS05835, IS3_RS05830, 904775.3.972_20.peg, IS3_RS10240, IS3_RS10245, IS3_RS10235, 904775.3.1215_32.peg, 904775.3.1216_27.peg, 904775.3.1217_28.peg, 904775.3.454_20.peg, 904775.3.455_21.peg

Subsystem: Citric acid cycle